Lactobacillus iners UPII 60-B (Tjmoutinho/Lactobacillus): Reactions with no subsystem (part 1 of 2)
Organism: Lactobacillus iners
228 reactions and 152 genes.

reaction | equation | compartment | EC | gene rule | PMID
N-Acyl-L-aspartate amidohydrolase | H2O + N-Acyl-L-aspartate <-> L-Aspartate + Carboxylic acid | cytosol | 3.5.1.15 | 928328_._3_._peg_._1066 | -
aminopeptidase | H2O + gly-asp-L <-> Glycine + L-Aspartate | cytosol | 3.4.13.18 | 928328_._3_._peg_._222 or 928328_._3_._peg_._944 | -
Gly-Phe aminopeptidase | H2O + Gly-Phe <-> Glycine + L-Phenylalanine | cytosol | 3.4.11.2 | 928328_._3_._peg_._222 or 928328_._3_._peg_._944 | -
aminopeptidase | H2O + L-alanylglycine <-> Glycine + L-Alanine | cytosol | 3.4.13.18 | 928328_._3_._peg_._222 or 928328_._3_._peg_._944 | -
Gly-Try aminopeptidase | H2O + Gly-Tyr <-> Glycine + L-Tyrosine | cytosol | 3.4.11.2 | 928328_._3_._peg_._222 or 928328_._3_._peg_._944 | -
aminopeptidase | H2O + Gly-Gln <-> Glycine + L-Glutamine | cytosol | 3.4.13.18 | 928328_._3_._peg_._222 or 928328_._3_._peg_._944 | -
Gly-Cys aminopeptidase | H2O + Gly-Cys <-> Glycine + L-Cysteine | cytosol | 3.4.11.2 | 928328_._3_._peg_._222 or 928328_._3_._peg_._944 | -
methionyl aminopeptidase | H2O + gly-glu-L <-> L-Glutamate + Glycine | cytosol | - | 928328_._3_._peg_._222 or 928328_._3_._peg_._944 | -
10-Formyltetrahydrofolate:L-glutamate ligase (ADP-forming) | ATP + L-Glutamate + 10-Formyltetrahydrofolate -> ADP + Phosphate + H+ + 10-Formyl-THF-L-glutamate | cytosol | 6.3.2.12, 6.3.2.17 | (928328_._3_._peg_._515 or 928328_._3_._peg_._958) and (928328_._3_._peg_._515 or 928328_._3_._peg_._958) | -
methionyl aminopeptidase | H2O + ala-L-glu-L <-> L-Glutamate + L-Alanine | cytosol | - | 928328_._3_._peg_._222 or 928328_._3_._peg_._944 | -
ATP:L-glutamate 1-phosphotransferase | ATP + L-Glutamate + H+ <-> ADP + L-Glutamyl 1-phosphate | cytosol | 2.7.2.13 | 928328_._3_._peg_._833 | -
GramPositiveBiomass auto biomass | 41.2914 ATP + 0.00793966 NAD + 0.00793966 NADP + 0.00793966 CoA + 0.00793966 FAD + 0.00793966 Pyridoxal phosphate + 0.00793966 S-Adenosyl-L-methionine + 0.261005 L-Glutamate + 0.00793966 Heme + 0.00793966 Mn2+ + 0.409331 Glycine + 0.00793966 Zn2+ + 0.267561 L-Alanine + 0.0424026 GTP + 0.323695 L-Lysine + 0.148326 L-Aspartate + 0.00793966 GSH + 0.00793966 Sulfate + 0.193398 L-Arginine + 0.0261242 CTP + 0.261005 L-Glutamine + 0.216753 L-Serine + 0.00793966 TPP + 0.00793966 Cu2+ + 0.113498 L-Methionine + 0.0282247 UTP + 0.00793966 Ca2+ + 0.0544956 L-Tryptophan + 0.176189 L-Phenylalanine + 41.257 H+ + 0.11104 L-Tyrosine + 0.056954 L-Cysteine + 0.00793966 Tetrahydrofolate + 0.00793966 Cl- + 0.34746 L-Leucine + 0.0181025 dATP + 0.00793966 Putrescine + 0.0819482 L-Histidine + 0.161028 L-Proline + 0.148326 L-Asparagine + 0.00793966 Co2+ + 0.307716 L-Valine + 0.186842 L-Threonine + 0.00793966 Calomide + 0.00793966 10-Formyltetrahydrofolate + 0.00793966 K+ + 0.00793966 Riboflavin + 0.00877573 dGTP + 0.00793966 Mg + 0.00793966 Spermidine + 0.270429 L-Isoleucine + 0.00793966 5-Methyltetrahydrofolate + 0.00877573 dCTP + 0.0181025 TTP + 0.00793966 Siroheme + 0.00180606 Bactoprenyl diphosphate + 0.00793966 Fe2+ + 0.00793966 fe3 + 0.00180606 tcam + 0.00793966 ACP + 0.00793966 2-Demethylmenaquinone 8 + 0.00793966 Menaquinone 8 + 0.00858713 phosphatidylethanolamine dioctadecanoyl + 0.00858713 Phosphatidylglycerol dioctadecanoyl + 0.00793966 Ubiquinone-8 + 0.00180606 Peptidoglycan polymer (n subunits) + 0.00180606 glycerol teichoic acid (n=45), linked, unsubstituted + 0.00180606 glycerol teichoic acid (n=45), linked, D-ala substituted + 0.00180606 glycerol teichoic acid (n=45), linked, glucose substituted + 0.00858713 Diisoheptadecanoylphosphatidylethanolamine + 0.00858713 Dianteisoheptadecanoylphosphatidylethanolamine + 0.00858713 Diisoheptadecanoylphosphatidylglycerol + 0.00858713 Dianteisoheptadecanoylphosphatidylglycerol + 0.00180606 Stearoyllipoteichoic acid (n=24), linked, unsubstituted + 0.00180606 Isoheptadecanoyllipoteichoic acid (n=24), linked, unsubstituted + 0.00180606 Anteisoheptadecanoyllipoteichoic acid (n=24), linked, unsubstituted + 0.00180606 Stearoyllipoteichoic acid (n=24), linked, glucose substituted + 0.00180606 Isoheptadecanoyllipoteichoic acid (n=24), linked, glucose substituted + 0.00180606 Anteisoheptadecanoyllipoteichoic acid (n=24), linked, glucose substituted + 0.00180606 Stearoyllipoteichoic acid (n=24), linked, N-acetyl-D-glucosamine + 0.00180606 Isoheptadecanoyllipoteichoic acid (n=24), linked, N-acetyl-D-glucosamine + 0.00180606 Anteisoheptadecanoyllipoteichoic acid (n=24), linked, N-acetyl-D-glucosamine + 0.00180606 Stearoyllipoteichoic acid (n=24), linked, D-alanine substituted + 0.00180606 Isoheptadecanoyllipoteichoic acid (n=24), linked, D-alanine substituted + 0.00180606 Anteisoheptadecanoyllipoteichoic acid (n=24), linked, D-alanine substituted + 0.00858713 Stearoylcardiolipin (B. subtilis) + 0.00858713 Isoheptadecanoylcardiolipin (B. subtilis) + 0.00858713 Anteisoheptadecanoylcardiolipin (B. subtilis) + Protein biosynthesis + DNA replication + RNA transcription -> 45.354 H2O + 41.257 ADP + 41.2491 Phosphate + 0.184903 PPi + 0.00793966 Dimethylbenzimidazole + 0.00793966 Cobinamide + Biomass + 0.00793966 apo-ACP + 0.00722423 Peptidoglycan polymer (n-1 subunits) | cytosol | - | - | -
Peptidoglycan subunit synthesis | Undecaprenyl-diphospho-N-acetylmuramoyl--N-acetylglucosamine-L-ala-D-glu-meso-2-6-diaminopimeloyl-D-ala-D-ala + Peptidoglycan polymer (n-1 subunits) <-> Bactoprenyl diphosphate + Peptidoglycan polymer (n subunits) | cytosol | - | 928328_._3_._peg_._878 or 928328_._3_._peg_._92 | -
Teichoic acid (D-alanine substituted) export | Prenol-45n teichoic acid-alanine substituted + Peptidoglycan polymer (n-1 subunits) -> H+ + Undecaprenylphosphate + glycerol teichoic acid (n=45), linked, D-ala substituted | cytosol | 3.6.3.40 | - | -
Teichoic acid (unsubstituted) export | Prenol-45n teichoic acid + Peptidoglycan polymer (n-1 subunits) -> H+ + Undecaprenylphosphate + glycerol teichoic acid (n=45), linked, unsubstituted | cytosol | 3.6.3.40 | - | -
Teichoic acid (glucose substituted) export | Prenol-45n teichoic acid-glucose substituted + Peptidoglycan polymer (n-1 subunits) -> H+ + Undecaprenylphosphate + glycerol teichoic acid (n=45), linked, glucose substituted | cytosol | 3.6.3.40 | - | -
methionyl aminopeptidase | H2O + ala-L-Thr-L <-> L-Alanine + L-Threonine | cytosol | - | 928328_._3_._peg_._222 or 928328_._3_._peg_._944 | -
aminopeptidase | H2O + Ala-Gln <-> L-Alanine + L-Glutamine | cytosol | 3.4.13.18 | 928328_._3_._peg_._222 or 928328_._3_._peg_._944 | -
aminopeptidase | H2O + ala-L-asp-L <-> L-Alanine + L-Aspartate | cytosol | 3.4.13.18 | 928328_._3_._peg_._222 or 928328_._3_._peg_._944 | -
aminopeptidase | H2O + Ala-His <-> L-Alanine + L-Histidine | cytosol | 3.4.13.18 | 928328_._3_._peg_._222 or 928328_._3_._peg_._944 | -
methionyl aminopeptidase | H2O + H+ + met-L-ala-L <-> L-Alanine + L-Methionine | cytosol | - | 928328_._3_._peg_._222 or 928328_._3_._peg_._944 | -
aminopeptidase | H2O + Gly-Met <-> Glycine + L-Methionine | cytosol | 3.4.13.18 | 928328_._3_._peg_._222 or 928328_._3_._peg_._944 | -
Gly-Leu aminopeptidase | H2O + Gly-Leu <-> Glycine + L-Leucine | cytosol | 3.4.11.2 | 928328_._3_._peg_._222 or 928328_._3_._peg_._944 | -
Glycodeoxycholate amidohydrolase | H2O + Glycodeoxycholate <-> Glycine + Deoxycholate | cytosol | 3.5.1.24 | 928328_._3_._peg_._796 | -
methionyl aminopeptidase | H2O + gly-asn-L <-> Glycine + L-Asparagine | cytosol | - | 928328_._3_._peg_._222 or 928328_._3_._peg_._944 | -
Taurodeoxycholate amidohydrolase | H2O + Taurodeoxycholate <-> Taurine + Deoxycholate | cytosol | 3.5.1.24 | 928328_._3_._peg_._796 | -
thiazole phosphate synthesis | ATP + L-Tyrosine + L-Cysteine + 1-deoxy-D-xylulose5-phosphate -> H2O + CO2 + PPi + AMP + L-Alanine + 2 H+ + 4-Methyl-5--2-phosphoethyl-thiazole + 4-Hydroxy-benzylalcohol | cytosol | - | 928328_._3_._peg_._962 | -
O-Acylcarnitine acylhydrolase | H2O + O-Acylcarnitine <-> Carboxylic acid + H+ + Carnitine | cytosol | 3.1.1.28 | 928328_._3_._peg_._597 | -
isohexadecanoyl-lipoteichoic acid synthesis (n=24), linked, unsubstituted | 24 CDPglycerol + Diglucosyl-1,2 diisohexadecanoylglycerol <-> 24 CMP + 24 H+ + Isohexadecanoyllipoteichoic acid (n=24), linked, unsubstituted | cytosol | 2.7.8.12 | 928328_._3_._peg_._807 | -
isohexadecanoyl-lipoteichoic acid synthesis (n=24), unlinked, D-alanine substituted | 24 ATP + 24 D-Alanine + Isohexadecanoyllipoteichoic acid (n=24), linked, unsubstituted -> 24 PPi + 24 AMP + 48 H+ + Isohexadecanoyllipoteichoic acid (n=24), linked, D-alanine substituted | cytosol | - | 928328_._3_._peg_._1207 | -
isohexadecanoyl-lipoteichoic acid synthesis (n=24), linked, glucose substituted | 24 UDP-glucose + Isohexadecanoyllipoteichoic acid (n=24), linked, unsubstituted <-> 24 UDP + Isohexadecanoyllipoteichoic acid (n=24), linked, glucose substituted | cytosol | 2.4.1.52 | 928328_._3_._peg_._804 | -
DNA replication | -> DNA replication | cytosol | - | 928328_._3_._peg_._1158 and 928328_._3_._peg_._1159 and 928328_._3_._peg_._1162 and 928328_._3_._peg_._1163 and 928328_._3_._peg_._1165 and 928328_._3_._peg_._206 and 928328_._3_._peg_._325 and 928328_._3_._peg_._337 and 928328_._3_._peg_._344 and 928328_._3_._peg_._345 and 928328_._3_._peg_._351 and 928328_._3_._peg_._374 and 928328_._3_._peg_._443 and 928328_._3_._peg_._448 and 928328_._3_._peg_._492 and 928328_._3_._peg_._77 and 928328_._3_._peg_._78 and 928328_._3_._peg_._795 and 928328_._3_._peg_._971 | -
ATP:D-ribose-5-phosphate 1-phosphotransferase | ATP + H+ + ribose-5-phosphate <-> ADP + Ribose 1,5-bisphosphate | cytosol | 2.7.1.18 | 928328_._3_._peg_._540 | -
isohexadecanoyl-phosphatidate cytidylyltransferase | CTP + 1,2-diisohexadecanoyl-sn-glycerol 3-phosphate <-> PPi + H+ + CDP-1,2-diisohexadecanoylglycerol | cytosol | 2.7.7.41 | 928328_._3_._peg_._915 | -
isohexadecanoyl-CDPdiacylglycerol:sn-glycerol-3-phosphate 3-phosphatidyltransferase | Glycerol-3-phosphate + CDP-1,2-diisohexadecanoylglycerol <-> CMP + Diisohexadecanoylphosphatidylglycerophosphate | cytosol | 2.7.8.5 | 928328_._3_._peg_._588 | -
rxn03463 | CMP-N-acetylneuraminate + GT1a <-> CMP + H+ + GQ1 | cytosol | 2.4.99.8 | 928328_._3_._peg_._937 | -
ATP:nucleoside-phosphate phosphotransferase | ATP + Nucleoside phosphate <-> ADP + NDP | cytosol | 2.7.4.4 | 928328_._3_._peg_._494 | -
CDP-diacylglycerol synthetase (n-C14:1) | CTP + 1,2-ditetradec-7-enoyl-sn-glycerol 3-phosphate <-> PPi + H+ + CDP-1,2-ditetradec-7-enoylglycerol | cytosol | 2.7.7.41 | 928328_._3_._peg_._915 | -
Phosphatidylglycerol synthase (n-C14:1) | Glycerol-3-phosphate + CDP-1,2-ditetradec-7-enoylglycerol <-> CMP + Phosphatidylglycerophosphate ditetradec-7-enoyl | cytosol | 2.7.8.5 | 928328_._3_._peg_._588 | -
Glycerophosphodiester phosphodiesterase (Glycerophosphoglycerol) | H2O + Glycerophosphoglycerol <-> H+ + Glycerol-3-phosphate + Glycerol | cytosol | 3.1.4.46 | 928328_._3_._peg_._1218 | -
isopentadecanoyl-CDPdiacylglycerol:sn-glycerol-3-phosphate 3-phosphatidyltransferase | Glycerol-3-phosphate + CDP-1,2-diisopentadecanoylglycerol <-> CMP + Diisopentadecanoylphosphatidylglycerophosphate | cytosol | 2.7.8.5 | 928328_._3_._peg_._588 | -
anteisopentadecanoyl-CDPdiacylglycerol:sn-glycerol-3-phosphate 3-phosphatidyltransferase | Glycerol-3-phosphate + CDP-1,2-dianteisopentadecanoylglycerol <-> CMP + Dianteisopentadecanoylphosphatidylglycerophosphate | cytosol | 2.7.8.5 | 928328_._3_._peg_._588 | -
Phosphatidylglycerol synthase (n-C16:0) | Glycerol-3-phosphate + CDP-1,2-dihexadecanoylglycerol <-> CMP + Phosphatidylglycerophosphate dihexadecanoyl | cytosol | 2.7.8.5 | 928328_._3_._peg_._588 | -
Phosphatidylglycerol synthase (n-C18:1) | Glycerol-3-phosphate + CDP-1,2-dioctadec-11-enoylglycerol <-> CMP + Phosphatidylglycerophosphate dioctadec-11-enoyl | cytosol | 2.7.8.5 | 928328_._3_._peg_._588 | -
Phosphatidylglycerol synthase (n-C18:0) | Glycerol-3-phosphate + CDP-1,2-dioctadecanoylglycerol <-> CMP + Phosphatidylglycerophosphate dioctadecanoyl | cytosol | 2.7.8.5 | 928328_._3_._peg_._588 | -
anteisoheptadecanoyl-CDPdiacylglycerol:sn-glycerol-3-phosphate 3-phosphatidyltransferase | Glycerol-3-phosphate + CDP-1,2-dianteisoheptadecanoylglycerol <-> CMP + Dianteisoheptadecanoylphosphatidylglycerophosphate | cytosol | 2.7.8.5 | 928328_._3_._peg_._588 | -
anteisoheptadecanoyl-Phosphatidylglycerophosphate phosphohydrolase | H2O + Dianteisoheptadecanoylphosphatidylglycerophosphate -> Phosphate + H+ + Dianteisoheptadecanoylphosphatidylglycerol | cytosol | 3.1.3.27 | - | -
anteisoheptadecanoyl-cardiolipin synthase | 2 Dianteisoheptadecanoylphosphatidylglycerol -> Glycerol + Anteisoheptadecanoylcardiolipin (B. subtilis) | cytosol | - | - | -
Phosphatidylglycerol synthase (n-C14:0) | Glycerol-3-phosphate + CDP-1,2-ditetradecanoylglycerol <-> CMP + Phosphatidylglycerophosphate ditetradecanoyl | cytosol | 2.7.8.5 | 928328_._3_._peg_._588 | -
isoheptadecanoyl-CDPdiacylglycerol:sn-glycerol-3-phosphate 3-phosphatidyltransferase | Glycerol-3-phosphate + CDP-1,2-diisoheptadecanoylglycerol <-> CMP + Diisoheptadecanoylphosphatidylglycerophosphate | cytosol | 2.7.8.5 | 928328_._3_._peg_._588 | -
isoheptadecanoyl-Phosphatidylglycerophosphate phosphohydrolase | H2O + Diisoheptadecanoylphosphatidylglycerophosphate -> Phosphate + H+ + Diisoheptadecanoylphosphatidylglycerol | cytosol | 3.1.3.27 | - | -
isoheptadecanoyl-cardiolipin synthase | 2 Diisoheptadecanoylphosphatidylglycerol -> Glycerol + Isoheptadecanoylcardiolipin (B. subtilis) | cytosol | - | - | -
isotetradecanoyl-CDPdiacylglycerol:sn-glycerol-3-phosphate 3-phosphatidyltransferase | Glycerol-3-phosphate + CDP-1,2-diisotetradecanoylglycerol <-> CMP + Diisotetradecanoylphosphatidylglycerophosphate | cytosol | 2.7.8.5 | 928328_._3_._peg_._588 | -
Phosphatidylglycerol synthase (n-C12:0) | Glycerol-3-phosphate + CDP-1,2-didodecanoylglycerol <-> CMP + Phosphatidylglycerophosphate didodecanoyl | cytosol | 2.7.8.5 | 928328_._3_._peg_._588 | -
Phosphatidylglycerol synthase (n-C16:1) | Glycerol-3-phosphate + CDP-1,2-dihexadec-9-enoylglycerol <-> CMP + Phosphatidylglycerophosphate dihexadec-9-enoyl | cytosol | 2.7.8.5 | 928328_._3_._peg_._588 | -
anteisoheptadecanoyl-glycerol-3-phosphate O-acyltransferase | Glycerol-3-phosphate + fa12coa -> CoA + 1-anteisoheptadecanoyl-sn-glycerol 3-phosphate | cytosol | 2.3.1.15 | - | -
anteisoheptadecanoyl-1-acylglycerol-3-phosphate O-acyltransferase | fa12coa + 1-anteisoheptadecanoyl-sn-glycerol 3-phosphate -> CoA + H+ + 1,2-dianteisoheptadecanoyl-sn-glycerol 3-phosphate | cytosol | 2.3.1.51 | - | -
anteisoheptadecanoyl-phosphatidate cytidylyltransferase | CTP + 1,2-dianteisoheptadecanoyl-sn-glycerol 3-phosphate <-> PPi + H+ + CDP-1,2-dianteisoheptadecanoylglycerol | cytosol | 2.7.7.41 | 928328_._3_._peg_._915 | -
anteisoheptadecanoyl-CDPdiacylglycerol-serine O-phosphatidyltransferase | L-Serine + CDP-1,2-dianteisoheptadecanoylglycerol -> CMP + 2 H+ + Dianteisoheptadecanoylphosphatidylserine | cytosol | 2.7.8.8 | - | -
anteisoheptadecanoyl-phosphatidylserine decarboxylase | 2 H+ + Dianteisoheptadecanoylphosphatidylserine -> CO2 + Dianteisoheptadecanoylphosphatidylethanolamine | cytosol | 4.1.1.65 | - | -
anteisoheptadecanoyl-phosphatidic acid phosphatase | H2O + 1,2-dianteisoheptadecanoyl-sn-glycerol 3-phosphate -> Phosphate + H+ + 1,2-Dianteisoheptadecanoyl-sn-glycerol | cytosol | 3.1.3.4 | - | -
anteisoheptadecanoyl-UDP-glucosyltransferase (monoglucosyl) | UDP-glucose + 1,2-Dianteisoheptadecanoyl-sn-glycerol -> UDP + Monoglucosyl-1,2 dianteisoheptadecanoylglycerol | cytosol | - | - | -
anteisoheptadecanoyl-UDP-glucosyltransferase (diglucosyl) | UDP-glucose + Monoglucosyl-1,2 dianteisoheptadecanoylglycerol -> UDP + Diglucosyl-1,2 dianteisoheptadecanoylglycerol | cytosol | - | - | -
anteisoheptadecanoyl-lipoteichoic acid synthesis (n=24), linked, unsubstituted | 24 CDPglycerol + Diglucosyl-1,2 dianteisoheptadecanoylglycerol <-> 24 CMP + 24 H+ + Anteisoheptadecanoyllipoteichoic acid (n=24), linked, unsubstituted | cytosol | 2.7.8.12 | 928328_._3_._peg_._807 | -
anteisoheptadecanoyl-lipoteichoic acid synthesis (n=24), linked, glucose substituted | 24 UDP-glucose + Anteisoheptadecanoyllipoteichoic acid (n=24), linked, unsubstituted <-> 24 UDP + Anteisoheptadecanoyllipoteichoic acid (n=24), linked, glucose substituted | cytosol | 2.4.1.52 | 928328_._3_._peg_._804 | -
anteisoheptadecanoyl-lipoteichoic acid synthesis (n=24), unlinked, D-alanine substituted | 24 ATP + 24 D-Alanine + Anteisoheptadecanoyllipoteichoic acid (n=24), linked, unsubstituted -> 24 PPi + 24 AMP + 48 H+ + Anteisoheptadecanoyllipoteichoic acid (n=24), linked, D-alanine substituted | cytosol | - | 928328_._3_._peg_._1207 | -
anteisoheptadecanoyl-lipoteichoic acid synthesis (n=24), linked, N-acetylglucosamine substituted | 24 UDP-N-acetylglucosamine + Anteisoheptadecanoyllipoteichoic acid (n=24), linked, unsubstituted -> 24 UDP + Anteisoheptadecanoyllipoteichoic acid (n=24), linked, N-acetyl-D-glucosamine | cytosol | 2.7.8.- | - | -
isoheptadecanoyl-glycerol-3-phosphate O-acyltransferase | Glycerol-3-phosphate + fa11coa -> CoA + 1-isoheptadecanoyl-sn-glycerol 3-phosphate | cytosol | 2.3.1.15 | - | -
isoheptadecanoyl-1-acylglycerol-3-phosphate O-acyltransferase | fa11coa + 1-isoheptadecanoyl-sn-glycerol 3-phosphate -> CoA + H+ + 1,2-diisoheptadecanoyl-sn-glycerol 3-phosphate | cytosol | 2.3.1.51 | - | -
isoheptadecanoyl-phosphatidate cytidylyltransferase | CTP + 1,2-diisoheptadecanoyl-sn-glycerol 3-phosphate <-> PPi + H+ + CDP-1,2-diisoheptadecanoylglycerol | cytosol | 2.7.7.41 | 928328_._3_._peg_._915 | -
isoheptadecanoyl-CDPdiacylglycerol-serine O-phosphatidyltransferase | L-Serine + CDP-1,2-diisoheptadecanoylglycerol -> CMP + 2 H+ + Diisoheptadecanoylphosphatidylserine | cytosol | 2.7.8.8 | - | -
isoheptadecanoyl-phosphatidylserine decarboxylase | 2 H+ + Diisoheptadecanoylphosphatidylserine -> CO2 + Diisoheptadecanoylphosphatidylethanolamine | cytosol | 4.1.1.65 | - | -
isoheptadecanoyl-phosphatidic acid phosphatase | H2O + 1,2-diisoheptadecanoyl-sn-glycerol 3-phosphate -> Phosphate + H+ + 1,2-Diisoheptadecanoyl-sn-glycerol | cytosol | 3.1.3.4 | - | -
isoheptadecanoyl-UDP-glucosyltransferase (monoglucosyl) | UDP-glucose + 1,2-Diisoheptadecanoyl-sn-glycerol -> UDP + Monoglucosyl-1,2 diisoheptadecanoylglycerol | cytosol | - | - | -
isoheptadecanoyl-UDP-glucosyltransferase (diglucosyl) | UDP-glucose + Monoglucosyl-1,2 diisoheptadecanoylglycerol -> UDP + Diglucosyl-1,2 diisoheptadecanoylglycerol | cytosol | - | - | -
isoheptadecanoyl-lipoteichoic acid synthesis (n=24), linked, unsubstituted | 24 CDPglycerol + Diglucosyl-1,2 diisoheptadecanoylglycerol <-> 24 CMP + 24 H+ + Isoheptadecanoyllipoteichoic acid (n=24), linked, unsubstituted | cytosol | 2.7.8.12 | 928328_._3_._peg_._807 | -
isoheptadecanoyl-lipoteichoic acid synthesis (n=24), linked, glucose substituted | 24 UDP-glucose + Isoheptadecanoyllipoteichoic acid (n=24), linked, unsubstituted <-> 24 UDP + Isoheptadecanoyllipoteichoic acid (n=24), linked, glucose substituted | cytosol | 2.4.1.52 | 928328_._3_._peg_._804 | -
isoheptadecanoyl-lipoteichoic acid synthesis (n=24), unlinked, D-alanine substituted | 24 ATP + 24 D-Alanine + Isoheptadecanoyllipoteichoic acid (n=24), linked, unsubstituted -> 24 PPi + 24 AMP + 48 H+ + Isoheptadecanoyllipoteichoic acid (n=24), linked, D-alanine substituted | cytosol | - | 928328_._3_._peg_._1207 | -
isoheptadecanoyl-lipoteichoic acid synthesis (n=24), linked, N-acetylglucosamine substituted | 24 UDP-N-acetylglucosamine + Isoheptadecanoyllipoteichoic acid (n=24), linked, unsubstituted -> 24 UDP + Isoheptadecanoyllipoteichoic acid (n=24), linked, N-acetyl-D-glucosamine | cytosol | 2.7.8.- | - | -
Lysophospholipase L2 (2-acylglycerophosphotidate, n-C18:0) | 2 H+ + Glycerol-3-phosphate + ocdca -> H2O + 2-octadecanoyl-sn-glycerol 3-phosphate | cytosol | 3.1.1.5 | - | -
Phospholipase A1 (phosphatidate, n-C18:0) (periplasm) | H+ + ocdca + 2-octadecanoyl-sn-glycerol 3-phosphate -> H2O + 1,2-dioctadecanoyl-sn-glycerol 3-phosphate | cytosol | 3.1.1.32 | - | -
CDP-diacylglycerol synthetase (n-C18:0) | CTP + 1,2-dioctadecanoyl-sn-glycerol 3-phosphate <-> PPi + H+ + CDP-1,2-dioctadecanoylglycerol | cytosol | 2.7.7.41 | 928328_._3_._peg_._915 | -
Phosphatidate phosphatase (n-C18:0) | H2O + 1,2-dioctadecanoyl-sn-glycerol 3-phosphate -> Phosphate + H+ + 1,2-Diacyl-sn-glycerol dioctadecanoyl | cytosol | 3.1.3.4 | - | -
stearoyl-UDP-glucosyltransferase (monoglucosyl) | UDP-glucose + 1,2-Diacyl-sn-glycerol dioctadecanoyl -> UDP + Monoglucosyl-1,2 distearoylglycerol | cytosol | - | - | -
stearoyl-UDP-glucosyltransferase (diglucosyl) | UDP-glucose + Monoglucosyl-1,2 distearoylglycerol -> UDP + Diglucosyl-1,2 distearoylglycerol | cytosol | - | - | -
stearoyl-lipoteichoic acid synthesis (n=24), linked, unsubstituted | 24 CDPglycerol + Diglucosyl-1,2 distearoylglycerol <-> 24 CMP + 24 H+ + Stearoyllipoteichoic acid (n=24), linked, unsubstituted | cytosol | 2.7.8.12 | 928328_._3_._peg_._807 | -
stearoyl-lipoteichoic acid synthesis (n=24), linked, glucose substituted | 24 UDP-glucose + Stearoyllipoteichoic acid (n=24), linked, unsubstituted <-> 24 UDP + Stearoyllipoteichoic acid (n=24), linked, glucose substituted | cytosol | 2.4.1.52 | 928328_._3_._peg_._804 | -
stearoyl-lipoteichoic acid synthesis (n=24), unlinked, D-alanine substituted | 24 ATP + 24 D-Alanine + Stearoyllipoteichoic acid (n=24), linked, unsubstituted -> 24 PPi + 24 AMP + 48 H+ + Stearoyllipoteichoic acid (n=24), linked, D-alanine substituted | cytosol | - | 928328_._3_._peg_._1207 | -
stearoyl-lipoteichoic acid synthesis (n=24), linked, N-acetylglucosamine substituted | 24 UDP-N-acetylglucosamine + Stearoyllipoteichoic acid (n=24), linked, unsubstituted -> 24 UDP + Stearoyllipoteichoic acid (n=24), linked, N-acetyl-D-glucosamine | cytosol | 2.7.8.- | - | -
rxn03185 | CMP-N-acetylneuraminate + GD1a <-> CMP + H+ + GT1b | cytosol | 2.4.99.8 | 928328_._3_._peg_._937 | -
ATP:sedoheptulose 1-phosphotransferase | ATP + Volemulose <-> ADP + Sedoheptulose 1-phosphate | cytosol | 2.7.1.3 | 928328_._3_._peg_._1036 | -
reduced-riboflavin:NAD+ oxidoreductase | NADH + 2 H+ + Riboflavin <-> NAD + Reduced riboflavin | cytosol | 1.5.1.30, 1.5.1.41 | 928328_._3_._peg_._940 | -
NAD kinase (dTTP) | NAD + TTP <-> NADP + H+ + dTDP | cytosol | 2.7.1.23 | 928328_._3_._peg_._600 | -
methionyl aminopeptidase | H2O + gly-pro-L -> Glycine + L-Proline | cytosol | - | 928328_._3_._peg_._222 or 928328_._3_._peg_._944 | -
isotetradecanoyl-phosphatidate cytidylyltransferase | CTP + 1,2-diisotetradecanoyl-sn-glycerol 3-phosphate <-> PPi + H+ + CDP-1,2-diisotetradecanoylglycerol | cytosol | 2.7.7.41 | 928328_._3_._peg_._915 | -
lactate oxidation | L-Lactate + Ubiquinone-8 -> Pyruvate + Ubiquinol-8 | cytosol | 1.1.2.3 | 928328_._3_._peg_._639 or 928328_._3_._peg_._812 | -
Biuret amidohydrolase | H2O + H+ + Biuret <-> CO2 + NH3 + Urea | cytosol | 3.5.1.84 | 928328_._3_._peg_._383 | -
Undecaprenyl-diphospho-N-acetylmuramoyl-(N-acetylglucosamine)- | ATP + NH3 + Undecaprenyl-diphospho-N-acetylmuramoyl-(N-acetylglucosamine)-L-alanyl-D-glutamyl-L-lysyl-D-alanyl-D-alanine -> ADP + Phosphate + H+ + Undecaprenyl-diphospho-N-acetylmuramoyl-(N-acetylglucosamine)-L-alanyl-D-glutaminyl-L-lysyl-D-alanyl-D-alanine | cytosol | 6.3.1.2 | 928328_._3_._peg_._164 | -
guanylate kinase (GMP:dATP) | H+ + dATP + GMP <-> GDP + dADP | cytosol | - | 928328_._3_._peg_._494 | -
rxn03282 | NAD + 5beta-Cholestane-3alpha,7alpha,26-triol <-> NADH + H+ + 3alpha,7alpha-Dihydroxy-5beta-cholestan-26-al | cytosol | 1.1.1.1 | 928328_._3_._peg_._267 | -
Isomaltose 6-alpha-D-glucanohydrolase | H2O + Brachiose -> 2 D-Glucose | cytosol | 3.2.1.10 | 928328_._3_._peg_._1088 | -
Maltodextrin glucosidase (maltopentaose) | H2O + Maltopentaose <-> D-Glucose + Maltotetraose | cytosol | - | 928328_._3_._peg_._1088 | -
Maltodextrin glucosidase (maltohexaose) | H2O + Maltohexaose <-> D-Glucose + Maltopentaose | cytosol | - | 928328_._3_._peg_._1088 | -
Maltodextrin glucosidase (maltotetraose) | H2O + Maltotetraose <-> D-Glucose + Amylotriose | cytosol | - | 928328_._3_._peg_._1088 | -
D-glucose aldose-ketose-isomerase | D-Glucose <-> D-Fructose | cytosol | 5.3.1.5 | 928328_._3_._peg_._545 | -
Maltodextrin glucosidase (maltoheptaose) | H2O + Maltoheptaose <-> D-Glucose + Maltohexaose | cytosol | - | 928328_._3_._peg_._1088 | -
RNA transcription | -> RNA transcription | cytosol | - | 928328_._3_._peg_._1136 and 928328_._3_._peg_._1137 and 928328_._3_._peg_._1156 and 928328_._3_._peg_._133 and 928328_._3_._peg_._623 and 928328_._3_._peg_._624 and 928328_._3_._peg_._67 and 928328_._3_._peg_._698 and 928328_._3_._peg_._972 | -
CDP-diacylglycerol synthetase (n-C12:0) | CTP + 1,2-didodecanoyl-sn-glycerol 3-phosphate <-> PPi + H+ + CDP-1,2-didodecanoylglycerol | cytosol | 2.7.7.41 | 928328_._3_._peg_._915 | -